tarmodel019D (hongzhonglu/AlphaGEM), a genome-scale metabolic model of an organism or community that the file does not name: subsystems with one or two reactions (part 2 of 2)
The model file names no subsystems; reactions are grouped by the subsystem or pathway that their identifiers have in BiGG, VMH, KEGG or MetaCyc, so a group may be only a fragment of its pathway.

- (1E,4S,5E,7R)-Germacra-1(10),5-dien-11-ol => Acetone + (8S,9S,10S)-8,10-dimethyl-1-octalin in the cytosol. octalin synthase (EC 4.1.99.16), encoded by 2_1178.
- (8S,9S,10S)-8,10-dimethyl-1-octalin + H2O => Geosmin in the cytosol. geosmin synthase (EC 4.1.99.16), encoded by 2_1178.
Subsystem: geosmin biosynthesis

- geraniol + NAD+ <=> geranial + H+ + NADH in the cytosol. geraniol dehydrogenase;geraniol dehydrogenase (NAD+) (EC 1.1.1.347), encoded by 2_1871.
Subsystem: geraniol and nerol degradation

- geranial <=> neral in the cytosol. Geranial isomerase (spontaneous), no gene assigned.
Subsystem: Geraniol degradation

- H2O + NADP+ + 5-Oxopentanoate => Glutarate + 2 H+ + NADPH in the cytosol. glutarate semialdehyde dehydrogenase, encoded by 2_1715.
- Glutarate + Succinyl-CoA => Glutaryl-CoA + Succinate in the cytosol. succinyl-CoA-glutarate CoA-transferase (EC 2.8.3.13), encoded by 3_4038 or 3_4038.
Subsystem: L-lysine degradation IV

- H2O + (R)-S-lactoylglutathione => Reduced glutathione + H+ + D-Lactate in the cytosol. S-lactoylglutathione hydrolase;hydroxyacylglutathione hydrolase;glyoxalase II (cytoplasmic) (EC 3.1.2.6), encoded by 3_719.
Subsystem: Methylglyoxal Metabolism

- beta-D-GlcA-(1rarr2)-alpha-D-Man-(1rarr3)-beta-D-Glc-(1rarr4)-alpha-D-Glc-1-diphospho-ditrans,octacis-undecaprenol + UDPglucose => alpha-D-glucosyl-(1,2)-beta-D-glucuronate-(1,2)-alpha-D-mannosyl-(1,3)-beta-D-glucosyl-(1,4)-alpha-D-glucosyl-diphosphoundecaprenol + H+ + UDP in the cytosol. beta-D-glucoronate-(1,2)-alpha-D-mannosyl-(1,3)-beta-D-glucosyl-(1,4)-alpha-D-glucosyl-diphosphoundecaprenol glucosyltransferase, encoded by 3_2116.
Subsystem: acetan biosynthesis

- Reduced glutathione + H2O <=> Cys-Gly + L-Glutamate in the cytosol. glutathione hydralase (EC 3.4.19.13), encoded by 3_2715 or 3_625 or 3_2715.
Subsystem: Glutathione metabolism

- 2 Ferricytochrome c + L-gulono-1,4-lactone => L-ascorbate + 2 Ferrocytochrome c + 3 H+ in the cytosol. L-gulono-1,4-lactone dehydrogenase, encoded by 3_2688.
Subsystem: L-ascorbate biosynthesis II (L-gulose pathway)

- L-gulonate + NAD+ => FRUCTURONATE + H+ + NADH in the cytosol. L-gulonate 5-dehydrogenase (EC 1.1.1.380), encoded by 2_569.
Subsystem: L-gulonate degradation

- (S)-3-Hydroxyisobutyrate + NAD+ <=> H+ + (S)-Methylmalonate semialdehyde + NADH in the cytosol. 3-hydroxyisobutyrate dehydrogenase (EC 1.1.1.31), encoded by 3_5159.
- H2O + L-Isoleucine + NAD+ <=> (S)-3-Methyl-2-oxopentanoate + H+ + NADH + Ammonium in the cytosol. isoleucine dehydrogenase (NAD, irreversible) (EC 1.4.1.9), encoded by 2_1169.
Subsystem: Amino acids and related molecules

- Formaldehyde + mycothiol (reduced) => S-hydroxymethylmycothiol in the cytosol. S-(hydroxymethyl)mycothiol aldolase (spontaneous), no gene assigned.
- S-hydroxymethylmycothiol + NAD+ => S-formylmycothiol + H+ + NADH in the cytosol. mycothiol-dependent formaldehyde dehydrogenase (EC 1.1.1.306), encoded by 2_1871 or 2_1871.
Subsystem: methanol oxidation to carbon dioxide

- 5-Hydroxyisourate + H2O => H+ + 5-Hydroxy-2-oxo-4-ureido-2,5-dihydro-1H-imidazole-5-carboxylate in the cytosol. 5-hydroxyisourate amidohydrolase (EC 3.5.2.17), encoded by 3_1953.
- H+ + 5-Hydroxy-2-oxo-4-ureido-2,5-dihydro-1H-imidazole-5-carboxylate => Allantoin + CO2 in the cytosol. 5-hydroxy-2-oxo-4-ureido-2,5-dihydro-1H-imidazole-5-carboxylate carboxy-lyase [(S)-allantoin-forming] (EC 4.1.1.97), encoded by 3_1952.
Subsystem: Purine catabolism

- H+ + (indol-3-yl)pyruvate + NADPH + O2 => CO2 + H2O + indole-3-acetate + NADP+ in the cytosol. indole-3-pyruvate monooxygenase (EC 1.14.13.168), encoded by 2_1424.
Subsystem: indole-3-acetate biosynthesis II

- (S)-2-Acetolactate + H+ + NADPH <=> (R)-2,3-Dihydroxy-3-methylbutanoate + NADP+ in the cytosol. acetohydroxy acid isomeroreductase (EC 1.1.1.86), encoded by 3_1337 or 3_1337.
Subsystem: superpathway of branched chain amino acid biosynthesis

- L-Galactopyranose + NADP+ => L-galactono-1,5-lactone + H+ + NADPH in the cytosol. L-galactose dehydrogenase, encoded by 3_1721.
Subsystem: L-galactose degradation

- L-lyxonate => 2-dehydro-3-deoxy-L-arabinonate + H2O in the cytosol. L-lyxonate dehydratase, encoded by 3_782.
Subsystem: L-lyxonate degradation

- L-Lysine + NADPH + O2 => H2O + N6-hydroxy-L-lysine + NADP+ in the cytosol. L-lysine 6-monooxygenase (EC 1.14.13.59), encoded by 3_4000 or 3_4000 or 3_4000 or 3_4000.
Subsystem: Lysine degradation

- Maleic acid <=> Fumarate in the cytosol. Maleate cis-trans-isomerase (EC 5.2.1.1), encoded by 2_1718.
Subsystem: Aromatic Compounds Degradation, Nicotinic acid pathway

- aldehydo-D-mannose <=> D-Mannose in the cytosol. Mannose isomerase (spontaneous), no gene assigned.
Subsystem: mannitol degradation II

- H+ + Mercaptopyruvate + Sulfite <=> Pyruvate + Thiosulfate in the cytosol. 3-Mercaptopyruvate:cyanide sulfurtransferase (EC 2.8.1.2), encoded by 3_2327 or 3_4537.
Subsystem: Cysteine and methionine metabolism

- D-Glucose 6-phosphate => 1L-myo-Inositol 1-phosphate in the cytosol. myo-Inositol-1-phosphate synthase (EC 5.5.1.4), encoded by 3_2587 or 3_2587.
- CoA + Malonate semialdehyde + NAD+ => Acetyl-CoA + CO2 + NADH in the cytosol. methylmalonate-semialdehyde dehydrogenase (malonic semialdehyde) (EC 1.2.1.27), encoded by 2_2458.
Subsystem: Inositol Metabolism

- D-Mannitol + NAD+ <=> D-Fructose + H+ + NADH in the cytosol. mannitol 2-dehydrogenase (EC 1.1.1.67), no gene assigned.
Subsystem: Mannitol Metabolism

- H2O + methylparathion => 4-nitrophenol + dimethylthiophosphate + 2 H+ in the cytosol. methyl parathion hydrolase (EC 3.1.8.1), encoded by 3_4043.
Subsystem: methyl parathion degradation

- 2 Undecaprenyl-diphospho-N-acetylmuramoyl-(N-acetylglucosamine)-L-ala-D-glu-meso-2,6-diaminopimeloyl-D-ala-D-ala => 2 H+ + two linked disacharide pentapeptide murein units (uncrosslinked, middle of chain) + 2 Undecaprenyl diphosphate in the cytosol. murein polymerizing transglycosylase, encoded by (3_2677 or 3_2677) and (2_1559 or 2_1559).
- two linked disacharide pentapeptide murein units (uncrosslinked, middle of chain) + Undecaprenyl-diphospho-N-acetylmuramoyl-(N-acetylglucosamine)-L-ala-D-glu-meso-2,6-diaminopimeloyl-D-ala-D-ala => H+ + three linked disacharide pentapeptide murein units (uncrosslinked, middle of chain) + Undecaprenyl diphosphate in the cytosol. murein polymerizing transglycosylase 2 (three linked units), encoded by (3_2677 or 3_2677) and (2_1559 or 2_1559).
Subsystem: Murein Biosynthesis

- ETF-Oxidized + H+ + (2S)-methylsuccinyl-CoA => 2-methylfumaryl-CoA + ETF-Reduced in the cytosol. (2S)-methylsuccinyl-CoA dehydrogenase (EC 1.3.8.12), encoded by 3_105.
Subsystem: ethylmalonyl-CoA pathway

- S-Aminomethyldihydrolipoylprotein + H+ + 5,6,7,8-Tetrahydrofolate => Dihydrolipoylprotein + 5,10-Methylenetetrahydrofolate + Ammonium in the cytosol. Aminomethyltransferase (EC 2.1.2.10), encoded by 3_945.
Subsystem: One carbon pool by folate

- H+ + methyltert-butylether + NADH + O2 => H2O + NAD+ + tert-butoxymethanol in the cytosol. methyl tert-butyl ether monooxygenase, encoded by 3_1817.
- H2O + tert-butylformate => Formate + H+ + tert-butylalcohol in the cytosol. tert-butyl formate deformylase, encoded by 1_70.
Subsystem: methyl tert-butyl ether degradation

- Formaldehyde + 5,6,7,8-Tetrahydrofolate <=> H2O + 5,10-Methylenetetrahydrofolate in the cytosol. Tetrahydrofolate:formaldehyde condensation (spontaneous), no gene assigned.
Subsystem: formaldehyde assimilation I (serine pathway)

- 2 H+ + 5,10-Methylenetetrahydrofolate + NADPH => 5-Methyltetrahydrofolate + NADP+ in the cytosol. Methylenetetrahydrofolate reductase (NADPH) (EC 1.5.1.20), encoded by 3_4488.
Subsystem: Cofactor biosynthesis: Folate biosynthesis

- arsenate + mycothiol (reduced) => H2O + mycothiol-arsenateconjugate in the cytosol. mycothiol-arsenate ligase (EC 2.8.4.2), encoded by 3_2259 or 3_2259.
Subsystem: arsenate detoxification III (mycothiol)

- ADP + (S)-NADHX => AMP + H+ + NADH + Phosphate in the cytosol. (S)-NADHX dehydratase (EC 4.2.1.136), encoded by 3_1967.
Subsystem: NADH repair (prokaryotes)

- H2O + NADH => (R)-NADHX in the cytosol. R-NADHX synthetase, no gene assigned.
- H2O + NADH => (S)-NADHX in the cytosol. S-NADHX synthetase, no gene assigned.
Subsystem: NADH repair

- NADPH + (S)-nicotine + O2 => H2O + NADP+ + nicotine-1'-N-oxide in the cytosol. nicotine monooxygenase (EC 1.14.13.8), encoded by 2_1424 or 2_1424.
Subsystem: nicotine degradation IV

- 2 ATP + 2 L-Glutamine + 2 H2O + Ni-sirohydrochlorin => 2 ADP + 2 L-Glutamate + 2 H+ + Ni-sirohydrochlorina,c-diamide + 2 Phosphate in the cytosol. Ni-sirohydrochlorin a,c-diamide synthase (EC 6.3.5.12), encoded by 3_1161.
Subsystem: factor 430 biosynthesis

- (25S)-3-oxocholest-4-en-26-oyl-CoA <=> (25R)-3-oxocholest-4-en-26-oyl-CoA in the cytosol. (25S)-3-oxocholest-4-en-26-oyl-CoA racemase (EC 5.1.99.4), encoded by 3_1516 or 3_1516.
Subsystem: cholesterol degradation to androstenedione II (cholesterol dehydrogenase)

- Reduced-Factor-F420 + 2 H+ + O-[5-(oxidonitroso)-4-oxocyclohex-2-en-1-ylidenenitroso]oxidanidolate => 2,4-dinitrocyclohexan-1-one + Oxidized-Factor-F420 in the cytosol. O-[5-(oxidonitroso)-4-oxocyclohex-2-en-1-ylidenenitroso]oxidanidolate reductase, encoded by 3_4857.
- Reduced-Factor-F420 + O-[3-nitro-5-(oxidonitroso)-4-oxocyclohex-2-en-1-ylidenenitroso]oxidanidolate => O-[5-(hydroxynitroso)-3-(oxidonitroso)-2-oxocyclohexylidenenitroso]oxidanidolate + Oxidized-Factor-F420 in the cytosol. O-[3-nitro-5-(oxidonitroso)-4-oxocyclohex-2-en-1-ylidenenitroso]oxidanidolate reductase, encoded by 3_4857.
Subsystem: 2,4,6-trinitrophenol and 2,4-dinitrophenol degradation

- Carbamoyl phosphate + Ornithine => L-Citrulline + H+ + Phosphate in the cytosol. ornithine carbamoyltransferase (irreversible) (EC 2.1.3.3), encoded by 3_5043.
Subsystem: Arginine and proline metabolism;Urea cycle and metabolism of amino groups

- NADH + O2 + Ornithine => H2O + N5-hydroxy-L-ornithine + NAD+ in the cytosol. ornithine N-hydroxylase (NADH) (EC 1.14.13.196), encoded by 3_4000 or 3_4000.
Subsystem: (3S)-diazinane-3-carboxylate biosynthesis

- 4alpha-hydroxy-tetrahydrobiopterin => BIOPTERIN + H2O in the cytosol. pterin-4-alpha-carbinolamine dehydratase;pterin-4alpha-carbinolamine dehydratase (EC 4.2.1.96), encoded by 3_3645.
Subsystem: L-phenylalanine degradation I (aerobic)

- ATP + Bicarbonate + Pyruvate => ADP + H+ + Oxaloacetate + Phosphate in the cytosol. pyruvate carboxylase (EC 6.4.1.1), encoded by 3_1293.
Subsystem: TCA cycle

- S-Adenosyl-L-methionine + H2O + Precorrin 5 => Acetate + S-Adenosyl-L-homocysteine + H+ + Precorrin 6A in the cytosol. precorrin-6A synthase (EC 2.1.1.152), encoded by 3_1160.
- H+ + Precorrin 8 => Hydrogenobyrinate in the cytosol. precorrin-8X methylmutase (EC 5.4.99.61), encoded by 3_1147.
Subsystem: Cofactor biosynthesis: Vitamin B12

- dihydrolipoamide + NAD+ <=> H+ + lipoamide + NADH in the cytosol. Dihydrolipoamide dehydrogenase (EC 1.8.1.4), encoded by 2_1121 or 3_4422 or 3_1734.
Subsystem: Glycolysis / Gluconeogenesis;Alanine and aspartate metabolism;Glycine, serine and threonine metabolism

- H2O + Penicillin G <=> 6-Aminopenicillanate + Phenylacetic acid in the cytosol. Penicillin amidohydrolase (EC 3.5.1.11), encoded by 3_1401 or 3_1401.
Subsystem: penicillin breakdown

- H2O + Phenylacetyl-CoA => CoA + H+ + Phenylacetic acid in the cytosol. phenylacetyl-CoA thioesterase (EC 3.1.2.-), encoded by 2_1534.
Subsystem: Aromatic Acid Breakdown

- (2Z,4E)-2-amino-6-oxohexa-2,4-dienoate => H2O + picolinate in the cytosol. Picolinate dehydratase (spontaneous), no gene assigned.
Subsystem: L-tryptophan degradation XI (mammalian, via kynurenine)

- FAD + H2O + Pyruvate => Acetate + CO2 + FADH2 in the cytosol. pyruvate oxidase (EC 1.2.2.2), encoded by 3_3921 or 3_3921.
Subsystem: Energy Production and Conversion

- ATP + Diphosphate => ADP + Inorganic triphosphate in the cytosol. polyphosphate kinase (EC 2.7.4.1), encoded by 3_1319.
Subsystem: Respiration

- D-4'-Phosphopantothenate + ATP + L-Cysteine => N-((R)-4-Phosphopantothenoyl)-L-cysteine + AMP + H+ + Diphosphate in the cytosol. (R)-4'-Phosphopantothenate:L-cysteine ligase (EC 6.3.2.5), encoded by 3_642.
Subsystem: CoA Biosynthesis

- H+ + Phenylpyruvate => CO2 + Phenylacetaldehyde in the cytosol. phenylpyruvate decarboxylase (EC 4.1.1.43), no gene assigned.
Subsystem: Aromatic Compounds Degradation, Phenylacetyl CoA Catabolom

- S-Adenosyl-L-methionine + pretetramide => 6-methylpretetramide + S-Adenosyl-L-homocysteine + H+ in the cytosol. pretetramide C-6-methyltransferase, encoded by 3_1555.
Subsystem: superpathway of tetracycline and oxytetracycline biosynthesis

- NADP+ + Pyridoxine <=> H+ + NADPH + Pyridoxal in the cytosol. pyridoxal reductase;pyridoxine 4-dehydrogenase/pyridoxal reductase (EC 1.1.1.65), encoded by 3_914 or 3_914 or 3_914 or 3_914 or 3_3797.
Subsystem: Vitamin B6 metabolism

- 4-Aminobutanal <=> 1-pyrroline + H2O in the cytosol. 4-aminobutanal dehydratase (EC 2.6.1.82), no gene assigned.
Subsystem: UREA CYCLE

- L-Rhamnulose => L-rhamnulofuranose in the cytosol. L-rhamnofuranose ring forming, no gene assigned.
Subsystem: superpathway of fucose and rhamnose degradation

- ATP + methylphosphonate => Adenine + alpha-D-ribose-1-methylphosphonate-5-triphosphate in the cytosol. alpha-D-ribose 1-methylphosphonate 5-triphosphate synthase (EC 2.7.8.37), encoded by 3_3449 or 3_3528.
Subsystem: methylphosphonate degradation II

- 2 H+ + NADH + O2 + salicylate => CATECHOL + CO2 + H2O + NAD+ in the cytosol. Salicylate 1-monooxygenase (EC 1.14.13.1), encoded by 2_334.
Subsystem: Dioxin degradation

- S-Adenosyl-L-methionine + Uroporphyrinogen III => S-Adenosyl-L-homocysteine + H+ + Precorrin 1 in the cytosol. uroporphyrin-III (C2)-methyltransferase;uroporphyrinogen-III (C2)-methyltransferase;uroporphyrinogen-III C-methyltransferase;S-adenosyl-L-methionine:uroporphyrinogen-III C-methyltransferase, encoded by 3_2153 or 3_1145.
- S-Adenosyl-L-methionine + Precorrin 1 => S-Adenosyl-L-homocysteine + dihydrosirohydrochlorin in the cytosol. uroporphyrin-III methyltransferase (EC 2.1.1.107), encoded by 3_1145 or 3_2153.
Subsystem: adenosylcobalamin biosynthesis II (aerobic)

- H2O + Sedoheptulose 1,7-bisphosphate => Phosphate + Sedoheptulose 7-phosphate in the cytosol. Phosphoric-monoester hydrolases (EC 3.1.3.11), encoded by 3_3594.
Subsystem: Carbon fixation

- NAD+ + (2S)-3-sulfolactate <=> 3-sulfopyruvate + H+ + NADH in the cytosol. S-sulfolactate dehydrogenase (EC 1.1.1.310), encoded by 3_701 or 3_701 or 2_2247 or 2_2247.
Subsystem: sulfolactate degradation I

- H2O + Sorbitol 6-phosphate <=> Phosphate + D-Sorbitol in the cytosol. sorbitol-6-phosphatase;sorbitol-6-phosphate phosphatase (EC 3.1.3.50), encoded by 3_1136.
Subsystem: D-sorbitol biosynthesis I

- Hydrogen-acceptor + L-sorbosone1,4-lactone => L-ascorbate + Hydrogen-donor + H+ in the cytosol. L-sorbosone dehydrogenase, encoded by 3_3431.
Subsystem: L-ascorbate biosynthesis III

- S-Adenosylmethioninamine + Spermidine => 5-Methylthioadenosine + H+ + Spermine in the cytosol. spermine synthase (EC 2.5.1.16), encoded by 3_3101 or 3_3101.
Subsystem: Urea cycle/amino group metabolism

- ATP + streptomycin => ADP + H+ + streptomycin6-phosphate in the cytosol. streptomycin 6-kinase (EC 2.7.1.72), encoded by 2_1695 or 1_40.
Subsystem: Streptomycin biosynthesis

- itaconate + Succinyl-CoA => itaconyl-CoA + Succinate in the cytosol. succinyl-CoA:itaconate CoA transferase (EC 2.8.3.22, 2.8.3.20), encoded by 3_4038.
Subsystem: C5-Branched dibasic acid metabolism

- L-Malate + Succinyl-CoA <=> (S)-malyl-CoA + Succinate in the cytosol. succinyl CoA:L-malate CoA transferase (EC 2.8.3.22), encoded by 3_95.
Subsystem: Carbon fixation pathways in prokaryotes

- (2S)-3-sulfopropanediol + NADP+ => H+ + 1-hydroxy-2-oxo-3-sulfopropane + NADPH in the cytosol. (S)-sulfopropanediol 2-dehydrogenase, encoded by 3_1903.
Subsystem: 3-sulfopropanediol degradation

- 6 Oxidized ferredoxin + 3 H2O + Hydrogen sulfide <=> 6 Reduced ferredoxin + 8 H+ + Sulfite in the cytosol. Hydrogen-sulfide:ferredoxin oxidoreductase (EC 1.8.7.1), encoded by 3_4194.
Subsystem: Sulfur Cysteine and methionine metabolism

- D-Tagatose 6-phosphate <=> keto-D-tagatose6-phosphate in the cytosol. Tagatose-6-phosphate isomerase (spontaneous), no gene assigned.
Subsystem: galactitol degradation

- NADH + 2,3,5,6-tetrachloro-1,4-benzoquinone => H+ + NAD+ + 2,3,5,6-tetrachlorohydroquinone in the cytosol. tetrachlorobenzoquinone reductase (EC 1.1.1.404), encoded by 2_2073.
Subsystem: pentachlorophenol degradation

- Hydrogen peroxide + Reduced thioredoxin => 2 H2O + Oxidized thioredoxin in the cytosol. hydrogen peroxide reductase (thioredoxin) (EC 1.11.1.15, 1.11.1.16), encoded by (3_3919 or 3_4639) and (2_1738 or 3_2632 or 3_2632).
Subsystem: Cofactor and Prosthetic Group Metabolism

- dUMP + Reduced FMN + 5,10-Methylenetetrahydrofolate => dTMP + FMN + 5,6,7,8-Tetrahydrofolate in the cytosol. thymidylate synthase (Flavin-dependent) (EC 2.1.1.45), encoded by 3_1101.
Subsystem: Nucleotide interconversion

- NADPH + O2 + trimethylamine => H2O + NADP+ + trimethylamineN-oxide in the cytosol. trimethylamine monooxygenase (EC 1.14.13.148), encoded by 2_1424 or 2_1424.
Subsystem: superpathway of trimethylamine degradation

- Phosphate + alpha,alpha'-Trehalose 6-phosphate <=> D-Glucose 1-phosphate + D-Glucose 6-phosphate in the cytosol. trehalose-6-phosphate phosphorylase (EC 2.4.1.216), encoded by 3_5283.
Subsystem: trehalose degradation III

- Pyruvate + L-Tryptophan <=> L-Alanine + (indol-3-yl)pyruvate in the cytosol. L-tryptophan:pyruvate aminotransferase;tryptophanmdashpyruvate aminotransferase (EC 2.6.1.99), encoded by 3_2834 or 3_999.
Subsystem: indolmycin biosynthesis

- ATP + L-Lysine + UDP-N-acetylmuramoyl-L-alanyl-D-glutamate => ADP + H+ + Phosphate + UDP-N-acetyl-alpha-D-muramoyl-L-alanyl-gamma-D-glutamyl-L-lysine in the cytosol. UDP-N-acetylmuramoyl-L-alanyl-D-glutamate--lysine ligase;UDP-N-acetylmuramoyl-L-alanyl-D-glutamate--L-lysine ligase (EC 6.3.2.7), encoded by 3_1062.
Subsystem: Peptidoglycan Metabolism

- UDP-N-acetyl-D-glucosamine + Undecaprenyl phosphate => UMP + N-acetyl-alpha-D-glucosaminyldiphospho-ditrans,octacis-undecaprenol in the cytosol. UDP-N-acetylglucosaminemdashundecaprenyl-phosphate N-acetylglucosaminephosphotransferase;undecaprenyl-phosphate N-acetylglucosaminyl 1-phosphate transferase (EC 2.7.8.33), encoded by 3_1452.
Subsystem: enterobacterial common antigen biosynthesis

- D-Alanyl-D-alanine + ATP + UDP-N-acetyl-alpha-D-muramoyl-L-alanyl-gamma-D-glutamyl-L-lysine => ADP + H+ + Phosphate + UDP-N-acetyl-alpha-D-muramoyl-L-alanyl-gamma-D-glutamyl-L-lysyl-D-alanyl-D-alanine in the cytosol. UDP-N-acetylmuramoyl-tripeptide--D-alanyl-D-alanine ligase (EC 6.3.2.10), encoded by 3_1061.
Subsystem: Peptidoglycan biosynthesis

- Undecaprenyl phosphate + UDPglucose => alpha-D-glucopyranosyl-diphosphoundecaprenol + UMP in the cytosol. undecaprenyl-phosphate glucose phosphotransferase (EC 2.7.8.31), encoded by 1_88.
Subsystem: xanthan biosynthesis

- UDP-N-acetyl-D-glucosamine + Undecaprenyl phosphate => N-acetyl-alpha-D-glucosaminyl-phospho-ditrans,octacis-undecaprenol + UDP in the cytosol. undecaprenyl phosphate-N-acetyl-alpha-D-glucosamine transferase, encoded by 3_5078 or 3_5078 or 3_5078.
Subsystem: type I lipoteichoic acid biosynthesis (S. aureus)

- H+ + NADH + O2 + Urate => 5-Hydroxyisourate + H2O + NAD+ in the cytosol. FAD-dependent urate hydroxylase (EC 1.14.13.113), encoded by 3_5132.
Subsystem: urate conversion to allantoin II

- L-Arginine [extracellular space] + Ornithine [cytosol] <=> L-Arginine [cytosol] + Ornithine [extracellular space]. arginine/ornithine antiporter, no gene assigned.
Subsystem: ARG transport

- Cu+ [extracellular space] + H+ [cytosol] => Cu+ [cytosol] + H+ [extracellular space]. copper transport in via proton antiport, no gene assigned.
Subsystem: Transport, Outer Membrane

- 2-Dehydro-3-deoxy-D-gluconate [extracellular space] + H+ [extracellular space] <=> 2-Dehydro-3-deoxy-D-gluconate [cytosol] + H+ [cytosol]. 2-dehydro-3-deoxy-D-gluconate transport via proton symport, reversible, no gene assigned.
Subsystem: Secondary transporters

- D-Glucarate [extracellular space] + H+ [extracellular space] <=> D-Glucarate [cytosol] + H+ [cytosol]. D-glucarate transport via proton symport, reversible, encoded by 3_2492.
Subsystem: Putative Transporters

- Nitrate [extracellular space] <=> Nitrate [cytosol]. nitrate transport via diffusion, no gene assigned.
Subsystem: NO3 transport

- ATP [cytosol] + H2O [cytosol] + Ornithine [extracellular space] => ADP [cytosol] + H+ [cytosol] + Ornithine [cytosol] + Phosphate [cytosol]. ornithine transport via ABC system (EC 3.6.3.21), encoded by 3_1436 and 3_4666 and 3_1437 and 3_1439.
Subsystem: ORN transport

- Phosphoenolpyruvate [cytosol] + D-Sorbitol [extracellular space] => Pyruvate [cytosol] + Sorbitol 6-phosphate [cytosol]. D-sorbitol transport via PEP:PTS (EC 2.7.1.69), encoded by 3_693 and 3_690 and 3_693 and 3_693 and 3_459.
Subsystem: PEP-dependent transporter

- 2 H+ [extracellular space] + Menaquinone 9 [cytosol] + Succinate [cytosol] => Fumarate [cytosol] + 2 H+ [cytosol] + Menaquinol 9 [cytosol]. succinate dehydrogenase (menaquione-9) (EC 1.3.99.1), encoded by (3_1802 or 3_3876 or 3_3876) and (3_1803 or 3_3877) and 3_1800 and 3_1801.
Subsystem: Energy Metabolism

- ATP [cytosol] + H2O [cytosol] + sucrose [extracellular space] => ADP [cytosol] + H+ [cytosol] + Phosphate [cytosol] + Sucrose [cytosol]. sucrose transport via ABC system, no gene assigned. Closed in the default model.
Subsystem: SUC transport

- 527 H2O [cytosol] + Xylan (Oat spelt) [extracellular space] => 528 D-Xylose [extracellular space]. Xylan degradation (extracellular), no gene assigned.
Subsystem: Plant polysaccharide degradation

- ATP [cytosol] + glycerol teichoic acid (n=25), unlinked, glucose substituted [cytosol] + H2O [cytosol] => ADP [cytosol] + glycerolteichoicacid(n=25),unlinked,glucosesubstituted [extracellular space] + H+ [cytosol] + Phosphate [cytosol]. teichoic acid transporter (EC 3.6.3.40), encoded by 3_2803 or 3_2803.
Subsystem: poly(ribitol phosphate) wall teichoic acid biosynthesis I (B. subtilis)